Tetrahydrobiopterin metabolism in Staphylococcus epidermidis ATCC 12228
Subsystem of AGORA 1.03 Staphylococcus epidermidis ATCC 12228, a genome-scale metabolic model of Staphylococcus epidermidis ATCC 12228. It holds 3 reactions and 3 genes.

1. 6, 7-Dihydropteridine Reductase, EC 1.5.1.34
   6,7-dihydrobiopterin + H+ + NADH -> NAD+ + 5,6,7,8-tetrahydrobiopterin  (cytosol)
   Genes: g.165.peg.1833 or g.165.peg.1953

2. GTP Cyclohydrolase I, EC 3.5.4.16
   GTP + H2O -> 7,8-dihydroneopterin 3-triphosphate(4-) + Formate + H+  (cytosol)
   Genes: 176280.1.peg.337

3. NADPH:6, 7-Dihydropteridine Oxidoreductase Ec:1.5.1.34
   6,7-dihydrobiopterin + H+ + NADPH -> NADP+ + 5,6,7,8-tetrahydrobiopterin  (cytosol)
   Genes: g.165.peg.1953 or g.165.peg.1833

Genes: g.165.peg.1833, g.165.peg.1953, 176280.1.peg.337